Cardiolipin Biosynthesis CL(22:5(4Z,7Z,10Z,13Z,16Z)/16:1(9Z)/18:0/14:0) (SMP0316837)

Organism: Mus musculus
Category: Metabolite Pathway / Metabolic

Description
Cardiolipin (CL) is an important component of the inner mitochondrial membrane where it constitutes about 20% of the total lipid composition. It is essential for the optimal function of numerous enzymes that are involved in mitochondrial energy metabolism (Wikipedia). Cardiolipin biosynthesis occurs mainly in the mitochondria, but there also exists an alternative synthesis route for CDP-diacylglycerol that takes place in the endoplasmic reticulum. This second route may supplement this pathway. All membrane-localized enzymes are coloured dark green in the image. First, dihydroxyacetone phosphate (or glycerone phosphate) from glycolysis is used by the cytosolic enzyme glycerol-3-phosphate dehydrogenase [NAD(+)] to synthesize sn-glycerol 3-phosphate. Second, the mitochondrial outer membrane enzyme glycerol-3-phosphate acyltransferase esterifies an acyl-group to the sn-1 position of sn-glycerol 3-phosphate to form 1-acyl-sn-glycerol 3-phosphate (lysophosphatidic acid or LPA). Third, the enzyme 1-acyl-sn-glycerol-3-phosphate acyltransferase converts LPA into phosphatidic acid (PA or 1,2-diacyl-sn-glycerol 3-phosphate) by esterifying an acyl-group to the sn-2 position of the glycerol backbone. PA is then transferred to the inner mitochondrial membrane to continue cardiolipin synthesis. Fourth, magnesium-dependent phosphatidate cytidylyltransferase catalyzes the conversion of PA into CDP-diacylglycerol. Fifth, CDP-diacylglycerol--glycerol-3-phosphate 3-phosphatidyltransferase synthesizes phosphatidylglycerophosphate (PGP). Sixth, phosphatidylglycerophosphatase and protein-tyrosine phosphatase dephosphorylates PGP to form phosphatidylglycerol (PG). Last, cardiolipin synthase catalyzes the synthesis of cardiolipin by transferring a phosphatidyl group from a second CDP-diacylglycerol to PG. It requires a divalent metal cation cofactor.

References
PMID 3027100, PMID 3755721, PMID 3015943, PMID 1721057, PMID 16682971, PMID 16141072